Lipopolysaccharide biosynthesis in Enterobacter aerogenes (strain ATCC 13048 / DSM 30053 / JCM 1235 / KCTC 2190 / NBRC 13534 / NCIMB 10102 / NCTC 10006)
Subsystem of Path2Models BMID000000141327, a genome-scale metabolic model of Enterobacter aerogenes (strain ATCC 13048 / DSM 30053 / JCM 1235 / KCTC 2190 / NBRC 13534 / NCIMB 10102 / NCTC 10006). It holds 20 reactions and 30 genes.
The model assigns no subsystems; reactions are grouped by the KEGG pathway of their KEGG reaction, so a group may be only a fragment of its pathway. Arrows are two-way because the pipeline did not curate directions.

- sedoheptulose 7-phosphate(2-) <-> D-glycero-beta-D-manno-heptose 7-phosphate in the intracellular. D-glycero-beta-D-manno-heptose-7-phosphate aldose-ketose-isomerase (EC 5.3.1.28), encoded by EAE_11875.
- H(+) + D-glycero-beta-D-manno-heptose 1,7-bisphosphate + ADP <-> D-glycero-beta-D-manno-heptose 7-phosphate + ATP in the intracellular. ATP:D-glycero-beta-D-manno-heptose 7-phosphate 1-phosphotransferase (EC 2.7.1.167), encoded by EAE_03630.
- D-glycero-beta-D-manno-heptose 1,7-bisphosphate + H2O <-> D-glycero-beta-D-manno-heptose 1-phosphate + phosphate in the intracellular. D-glycero-beta-D-manno-heptose 1,7-bisphosphate 7-phosphohydrolase (EC 3.1.3.82), encoded by EAE_11800 or MetaCyc_GHNA_2404_MONOMER.
- H(+) + D-glycero-beta-D-manno-heptose 1-phosphate + ATP <-> diphosphate(3-) + ADP-D-glycero-D-manno-heptose(2-) in the intracellular. ATP:D-glycero-beta-D-manno-heptose 1-phosphate adenylyltransferase (EC 2.7.7.70), encoded by EAE_03630 or MetaCyc_GHNA_739_MONOMER.
- ADP-D-glycero-D-manno-heptose(2-) <-> ADP-L-glycero-beta-D-manno-heptose in the intracellular. ADP-D-glycero-D-manno-heptose 6-epimerase (EC 5.1.3.20), encoded by EAE_06305 or MetaCyc_GHNA_1274_MONOMER.
- H(+) + diphosphate(3-) + CMP-3-deoxy-D-manno-octulosonate <-> CTP(3-) + 3-deoxy-D-manno-octulosonate in the intracellular. CTP:3-deoxy-D-manno-octulosonate cytidylyltransferase (EC 2.7.7.38), encoded by EAE_15190 or MetaCyc_GHNA_3102_MONOMER.
- phosphate + 3-deoxy-D-manno-octulosonate <-> 8-phosphonato-3-deoxy-D-manno-oct-2-ulosonate(3-) + H2O in the intracellular. 3-Deoxy-D-manno-octulosonate-8-phosphate 8-phosphohydrolase (EC 3.1.3.45), encoded by EAE_04425 or MetaCyc_GHNA_897_MONOMER.
- D-arabinose 5-phosphate + H2O + phosphoenolpyruvate <-> 8-phosphonato-3-deoxy-D-manno-oct-2-ulosonate(3-) + phosphate in the intracellular. phosphoenolpyruvate:D-arabinose-5-phosphate C-(1-carboxyvinyl)transferase (phosphate-hydrolysing, 2-carboxy-2-oxoethyl-forming) (EC 2.5.1.55, 4.1.2.16), encoded by EAE_16750 or MetaCyc_GHNA_3415_MONOMER.
- holo-[acyl-carrier protein] + Kdo2-lipid A(6-) <-> (KDO)2-(lauroyl)-lipid IVA + myristoyl-[acyl-carrier protein] in the intracellular. R05075 (EC 2.3.1.-), encoded by EAE_22825.
- (KDO)2-(lauroyl)-lipid IVA + holo-[acyl-carrier protein] <-> a dodecanoyl-[acp] + (KDO)2-lipid IVA in the intracellular. R05146 (EC 2.3.1.-), encoded by EAE_13225 or EAE_16260 or MetaCyc_GHNA_2698_MONOMER or MetaCyc_GHNA_3317_MONOMER.
- H(+) + CMP + (KDO)2-lipid IVA <-> (KDO)-lipid IVA + CMP-3-deoxy-D-manno-octulosonate in the intracellular. CMP-3-deoxy-D-manno-oct-2-ulosonate:(KDO)-lipid IVA 3-deoxy-D-manno-oct-2-ulosonate transferase (EC 2.4.99.13), encoded by EAE_06360 or MetaCyc_GHNA_1285_MONOMER.
- H(+) + (KDO)-lipid IVA + CMP <-> lipid IVA(4-) + CMP-3-deoxy-D-manno-octulosonate in the intracellular. CMP-3-deoxy-D-manno-oct-2-ulosonate:lipid IVA 3-deoxy-D-manno-oct-2-ulosonate transferase (EC 2.4.99.12), encoded by EAE_06360 or MetaCyc_GHNA_1285_MONOMER.
- H(+) + lipid IVA(4-) + ADP <-> lipid A disaccharide + ATP in the intracellular. ATP:2,3,2',3'-tetrakis(3-hydroxytetradecanoyl)-D-glucosaminyl-beta-D-1,6-glucosaminyl-alpha-phosphate 4-O'-phosphotransferase (EC 2.7.1.130), encoded by EAE_15175 or MetaCyc_GHNA_3099_MONOMER.
- H(+) + lipid A disaccharide + UDP <-> UDP-2,3-bis(3-hydroxytetradecanoyl)-D-glucosamine(2-) + lipid X(2-) in the intracellular. UDP-2,3-bis(3-hydroxytetradecanoyl)glucosamine:2,3-bis-(3-hydroxytetradecanoyl)-alpha-D-glucosaminyl-1-phosphate 2,3-bis(3-hydroxytetradecanoyl)-glucosaminyltransferase (EC 2.4.1.182), encoded by EAE_11705 or MetaCyc_GHNA_2385_MONOMER.
- 2 H(+) + lipid X(2-) + UMP(2-) <-> UDP-2,3-bis(3-hydroxytetradecanoyl)-D-glucosamine(2-) + H2O in the intracellular. UDP-2,3-bis[(3R)-3-hydroxymyristoyl]-alpha-D-glucosamine 2,3-bis[(3R)-3-hydroxymyristoyl]-beta-D-glucosaminyl 1-phosphate phosphohydrolase (EC 3.6.1.54), encoded by EAE_13125 or MetaCyc_GHNA_2677_MONOMER.
- UDP-2,3-bis(3-hydroxytetradecanoyl)-D-glucosamine(2-) + holo-[acyl-carrier protein] <-> (3R)-3-Hydroxytetradecanoyl-[acyl-carrier protein] + UDP-3-O-[(3R)-3-hydroxytetradecanoyl]-D-glucosamine(1-) in the intracellular. (3R)-3-hydroxymyristoyl-[acyl-carrier protein]:UDP-3-O-[(3R)-3-hydroxymyristoyl]-alpha-D-glucosamine N-acetyltransferase (EC 2.3.1.191), encoded by EAE_11690.
- UDP-3-O-[(3R)-3-hydroxytetradecanoyl]-N-acetyl-alpha-D-glucosamine + holo-[acyl-carrier protein] <-> (3R)-3-Hydroxytetradecanoyl-[acyl-carrier protein] + UDP-N-acetyl-alpha-D-glucosamine(2-) in the intracellular. (R)-3-Hydroxytetradecanoly-[acyl-carrier-protein]:UDP-N-acetyl-glucosamine 3-O-(3-hydroxytetradecanoyl)transferase (EC 2.3.1.129), encoded by EAE_11700.
- H2O + UDP-3-O-[(3R)-3-hydroxytetradecanoyl]-N-acetyl-alpha-D-glucosamine <-> UDP-3-O-[(3R)-3-hydroxytetradecanoyl]-D-glucosamine(1-) + acetate in the intracellular. UDP-3-O-[(3R)-3-hydroxymyristoyl]-N-acetylglucosamine amidohydrolase (EC 3.5.1.108), encoded by EAE_11290 or MetaCyc_GHNA_2302_MONOMER.
- H2O + D-glycero-alpha-D-manno-heptose 1,7-bisphosphate <-> D-glycero-alpha-D-manno-heptose 1-phosphate + phosphate in the intracellular. D-glycero-alpha-D-manno-heptose 1,7-bisphosphate 7-phosphohydrolase (EC 3.1.3.83), encoded by EAE_11800.
- sedoheptulose 7-phosphate(2-) <-> D-glycero-alpha-D-manno-heptose 7-phosphate in the intracellular. D-glycero-alpha-D-manno-heptose 7-phosphate aldose-ketose-isomerase (EC 5.3.1.28), encoded by EAE_11875.

Genes: EAE_15190, MetaCyc_GHNA_3102_MONOMER, EAE_04425, MetaCyc_GHNA_897_MONOMER, EAE_15175, MetaCyc_GHNA_3099_MONOMER, EAE_11705, MetaCyc_GHNA_2385_MONOMER, EAE_11875, EAE_11800, MetaCyc_GHNA_2404_MONOMER, EAE_03630, MetaCyc_GHNA_739_MONOMER, EAE_13225, EAE_16260, MetaCyc_GHNA_2698_MONOMER, MetaCyc_GHNA_3317_MONOMER, EAE_22825, EAE_06360, MetaCyc_GHNA_1285_MONOMER, EAE_06305, MetaCyc_GHNA_1274_MONOMER, EAE_13125, MetaCyc_GHNA_2677_MONOMER, EAE_16750, MetaCyc_GHNA_3415_MONOMER, EAE_11690, EAE_11290, MetaCyc_GHNA_2302_MONOMER, EAE_11700